Model Exported from COBRA Toolbox (hongzhonglu/yeast_GEM_multi_omics_analysis): Arginine and proline metabolism
Organism: Saccharomyces cerevisiae S288C
24 reactions and 14 genes.

- H+ + S-adenosyl-L-methionine => CO2 + S-adenosylmethioninamine in the cytoplasm. adenosylmethionine decarboxylase, encoded by SPE2.
- putrescine + S-adenosylmethioninamine => 5'-S-methyl-5'-thioadenosine + H+ + spermidine in the cytoplasm. spermidine synthase, encoded by SPE3.
- S-adenosylmethioninamine + spermidine => 5'-S-methyl-5'-thioadenosine + H+ + spermine in the cytoplasm. spermine synthase, encoded by SPE4.
- H2O + oxygen + spermine => 3-aminopropanal + hydrogen peroxide + spermidine in the cytoplasm. poylamine oxidase, encoded by FMS1.
- acetyl-CoA + spermidine => CoA + H+ + N(1)-acetylspermidine in the cytoplasm. spermidine acetyltransferase, no gene assigned.
- H2O + N(1)-acetylspermidine + oxygen => 3-aminopropanal + hydrogen peroxide + N-acetylputrescine in the cytoplasm. polyamine oxidase, encoded by FMS1.
- 4-guanidinobutanamide + H2O => 4-guanidinobutanoic acid + ammonium in the cytoplasm. amidase, encoded by AMD2 or HER2.
- 4-aminobutanal + H2O + NAD => gamma-aminobutyrate + 2 H+ + NADH in the cytoplasm. Aminobutyraldehyde dehydrogenase, encoded by ALD4.
- 1-pyrroline-3-hydroxy-5-carboxylic acid + 2 H2O + NAD <=> erythro-4-hydroxy-L-glutamic acid + H+ + NADH in the cytoplasm. L-1-pyrroline-3-hydroxy-5-carboxylate dehydrogenase, encoded by PUT2.
- H2O + L-4-hydroxyglutamic semialdehyde + NAD <=> erythro-4-hydroxy-L-glutamic acid + 2 H+ + NADH in the cytoplasm. L-4-hydroxyglutamate semialdehyde dehydrogenase, encoded by PUT2.
- 2-oxoglutarate + erythro-4-hydroxy-L-glutamic acid => 4-hydroxy-2-oxoglutarate + L-glutamate in the cytoplasm. L-erythro-4-hydroxyglutamate:2-oxoglutarate aminotransferase, encoded by AAT1.
- 2-oxoglutarate + erythro-4-hydroxy-L-glutamic acid => 4-hydroxy-2-oxoglutarate + L-glutamate in the cytoplasm. L-erythro-4-hydroxyglutamate:2-oxoglutarate aminotransferase, encoded by AAT2.
- ATP + L-glutamate => ADP + L-gamma-glutamyl phosphate in the cytoplasm. glutamate 5-kinase, encoded by PRO1.
- H+ + L-gamma-glutamyl phosphate + NADPH => L-glutamic 5-semialdehyde + NADP(+) + phosphate in the cytoplasm. glutamate-5-semialdehyde dehydrogenase, encoded by PRO2.
- L-glutamic 5-semialdehyde <=> 1-pyrroline-5-carboxylate + H+ + H2O in the cytoplasm. L-glutamate 5-semialdehyde dehydratase, no gene assigned.
- 1-pyrroline-5-carboxylate + 2 H+ + NADPH => L-proline + NADP(+) in the cytoplasm. pyrroline-5-carboxylate reductase, encoded by PRO3.
- 2-oxoglutarate + erythro-4-hydroxy-L-glutamic acid => 4-hydroxy-2-oxoglutarate + L-glutamate in the cytoplasm. L-erythro-4-hydroxyglutamate:2-oxoglutarate aminotransferase, encoded by AAT2.
- 2-oxoglutarate + ornithine => L-glutamate + L-glutamic 5-semialdehyde in the cytoplasm. ornithine transaminase, encoded by CAR2.
- H2O + N(1)-acetylspermine + oxygen => 3-aminopropanal + hydrogen peroxide + N(1)-acetylspermidine in the cytoplasm. poylamine oxidase, encoded by FMS1.
- 1-pyrroline-3-hydroxy-5-carboxylic acid + H+ + H2O => L-4-hydroxyglutamic semialdehyde in the cytoplasm. L-1-pyrroline-3-hydroxy-5-carboxylate spontaneous conversion to L-4-hydroxyglutamate semialdehyde, no gene assigned.
- N-phosphocreatine => phosphate + creatinine in the cytoplasm. R07420, no gene assigned.
- ADP + H+ + N(omega)-phospho-L-arginine <=> ATP + L-arginine in the cytoplasm. ATP:L-arginine Nomega-phosphotransferase, no gene assigned.
- 1-pyrroline-3-hydroxy-5-carboxylic acid + 2 H+ + NADPH => NADP(+) + trans-4-hydroxy-L-proline in the cytoplasm. L-hydroxyproline reductase (NADP), encoded by PRO3.
- NAD + trans-4-hydroxy-L-proline <=> 1-pyrroline-3-hydroxy-5-carboxylic acid + 2 H+ + NADH in the cytoplasm. trans-4-hydroxy-L-proline dehydrogenase, encoded by PRO3. New rxns from databases curation (PR #304)